One subsystem of v4.1.2 (Halion1/dFBA-Y.lipo), a genome-scale metabolic model of Yarrowia lipolytica: 18 reactions and 18 genes.

- 2 acetyl-CoA => acetoacetyl-CoA + coenzyme A in the cytoplasm. acetyl-CoA C-acetyltransferase (EC 2.3.1.9), encoded by YALI0B08536g or YALI0E11099g.
- 2 acetyl-CoA => acetoacetyl-CoA + coenzyme A in the mitochondrion. acetyl-CoA C-acetyltransferase (EC 2.3.1.9), encoded by YALI0B08536g or YALI0E11099g.
- acetaldehyde + H2O + NAD => acetate + 2 H+ + NADH in the mitochondrion. aldehyde dehydrogenase (acetylaldehyde, NAD) (EC 1.2.1.5), encoded by YALI0C03025g or YALI0D07942g or YALI0E00264g or YALI0F04444g. PMID 15256563. Reaction included due to orthology with S. cerevisiae gene, added by getModelFromHomology
- acetaldehyde + H2O + NADP(+) => acetate + 2 H+ + NADPH in the mitochondrion. aldehyde dehydrogenase (acetylaldehyde, NADP) (EC 1.2.1.5), encoded by YALI0C03025g or YALI0D07942g or YALI0E00264g or YALI0F04444g. PMID 15256563. Reaction included due to orthology with S. cerevisiae gene, added by getModelFromHomology
- H2O + indol-3-ylacetaldehyde + NAD => 2 H+ + indole-3-acetate + NADH in the mitochondrion. aldehyde dehydrogenase (indole-3-acetaldehyde, NAD) (EC 1.2.1.5), encoded by YALI0C03025g or YALI0D07942g or YALI0E00264g or YALI0F04444g. Reaction included due to orthology with S. cerevisiae gene, added by getModelFromHomology
- H2O + indol-3-ylacetaldehyde + NADP(+) => 2 H+ + indole-3-acetate + NADPH in the mitochondrion. aldehyde dehydrogenase (indole-3-acetaldehyde, NADP) (EC 1.2.1.5), encoded by YALI0C03025g or YALI0D07942g or YALI0E00264g or YALI0F04444g. PMID 9675847. Reaction included due to orthology with S. cerevisiae gene, added by getModelFromHomology
- 4-aminobutanal + H2O + NAD => gamma-aminobutyrate + 2 H+ + NADH in the mitochondrion. Aminobutyraldehyde dehydrogenase (EC 1.2.1.5), encoded by YALI0C03025g or YALI0D07942g or YALI0E00264g or YALI0F04444g.
- H+ + L-allysine + L-glutamate + NADPH => H2O + L-saccharopine + NADP(+) in the cytoplasm. saccharopine dehydrogenase (NADP, L-glutamate forming) (EC 1.5.1.10), encoded by YALI0D22891g. PMID 3123231. Reaction included due to orthology and bidirectional BLAST with S. cerevisiae gene, added by getModelFromHomology
- H2O + L-saccharopine + NAD => 2-oxoglutarate + H+ + L-lysine + NADH in the cytoplasm. saccharopine dehydrogenase (NAD, L-lysine forming) (EC 1.5.1.7), encoded by YALI0B15444g. PMID 3928261. Reaction included due to orthology and bidirectional BLAST with S. cerevisiae gene, added by getModelFromHomology
- acetaldehyde + H2O + NADP(+) => acetate + 2 H+ + NADPH in the cytoplasm. aldehyde dehydrogenase (acetaldehyde, NADP) (EC 1.2.1.4), encoded by YALI0C03025g or YALI0D07942g or YALI0E00264g or YALI0F04444g. PMID 15256563. Reaction included due to orthology with S. cerevisiae gene, added by getModelFromHomology
- H2O + indol-3-ylacetaldehyde + NADP(+) => 2 H+ + indole-3-acetate + NADPH in the cytoplasm. aldehyde dehydrogenase (indole-3-acetaldehyde, NADP) (EC 1.2.1.4), encoded by YALI0C03025g or YALI0D07942g or YALI0E00264g or YALI0F04444g. Reaction included due to orthology with S. cerevisiae gene, added by getModelFromHomology
- H2O + NADP(+) + succinic semialdehyde => 2 H+ + NADPH + succinate in the cytoplasm. succinate-semialdehyde dehydrogenase (NADP) (EC 1.2.1.16), encoded by YALI0F26191g. PMID 11031268. Reaction included due to bidirectional BLAST with S. cerevisiae gene, added by getModelFromHomology
- 2-oxoadipic acid + coenzyme A + NAD => carbon dioxide + NADH + glutaryl-CoA in the mitochondrion. 2-oxoadipate dehydrogenase (EC 1.3.8.6), encoded by YALI0F23749g. Manual curation from iYali4
- H2O + crotonoyl-CoA <=> (S)-3-hydroxybutanoyl-CoA in the mitochondrion. crotonyl-CoA hydratase (EC 4.2.1.17), encoded by YALI0B10406g. Manual curation from iYali4
- NAD + (S)-3-hydroxybutanoyl-CoA => acetoacetyl-CoA + H+ + NADH in the mitochondrion. (S)-3-Hydroxybutanoyl-CoA oxidoreductase (EC 1.1.1.35), encoded by YALI0C08811g. Manual curation from iYali4
- dihydrolipoamide + NAD => H+ + lipoamide + NADH in the mitochondrion. glycine-cleavage complex (lipoamide) (EC 1.2.4.2, 1.4.4.2, 1.8.1.4, 2.1.2.10, 2.3.1.61), encoded by YALI0E00242g and YALI0F02849g and YALI0D20768g and YALI0A09856g. Reaction included due to orthology and bidirectional BLAST with S. cerevisiae gene, added by getModelFromHomology, manual curated grRules
- 2-oxoglutarate + H+ + lipoamide => carbon dioxide + S(8)-succinyldihydrolipoamide in the mitochondrion. oxoglutarate dehydrogenase (lipoamide) (EC 1.2.4.2, 1.8.1.4, 2.3.1.61), encoded by YALI0E16929g and YALI0D20768g and YALI0E33517g. PMID 10224250. Reaction included due to bidirectional BLAST with S. cerevisiae gene, added by getModelFromHomology
- coenzyme A + S(8)-succinyldihydrolipoamide => dihydrolipoamide + succinyl-CoA in the mitochondrion. oxoglutarate dehydrogenase (dihydrolipoamide S-succinyltransferase) (EC 1.2.4.2, 1.8.1.4, 2.3.1.61), encoded by YALI0E16929g and YALI0D20768g and YALI0E33517g. PMID 2178788. Reaction included due to bidirectional BLAST with S. cerevisiae gene, added by getModelFromHomology

Subsystem: Lysine degradation